One subsystem of Model Exported from COBRA Toolbox (emilpaulitz/PCM), a genome-scale metabolic model of an organism or community that the file does not name: 5 reactions and 2 genes.

1. (S)-malate:NAD+ oxidoreductase, EC 1.1.1.37
   Malate + NAD+ + 0.00206286 prot_G00778 -> NADH + Oxaloacetate + H+, proton  (chloroplast)
   Genes: ATBur_0_3G43060

2. (S)-malate:NAD+ oxidoreductase (reversible), EC 1.1.1.37
   NADH + Oxaloacetate + H+, proton + 0.0021426 prot_G00778 -> Malate + NAD+  (chloroplast)
   Genes: ATBur_0_3G43060

3. acetyl-CoA:oxaloacetate C-acetyltransferase (thioester-hydrolysing), EC 2.3.3.1, 2.3.3.3, 2.3.3.5, 2.3.3.16
   H2O, water + [FA0705] CoA 2:0 [Acetyl coenzyme A] + Oxaloacetate + 0.44804 prot_standard -> H+, proton + Citrate + CoA  (chloroplast)

4. citrate hydro-lyase (cis-aconitate-forming), EC 4.2.1.3
   Citrate + 4.73108 prot_G00610 -> H2O, water + cis-Aconitate  (chloroplast)
   Genes: ATBur_0_2G13570

5. citrate hydro-lyase (cis-aconitate-forming) (reversible), EC 4.2.1.3
   H2O, water + cis-Aconitate + 4.82206 prot_G00610 -> Citrate  (chloroplast)
   Genes: ATBur_0_2G13570

Genes: ATBur_0_3G43060, ATBur_0_2G13570

Subsystem: MetaCyc:glyoxylate cycle